A KEGG organism pathway
Organism: Cutibacterium acnes SK137 (Prokaryotes > Bacteria > Actinomycetota > Cutibacterium)
Derived from the reference map by orthology, which does not show that the pathway is active here.

[Reaction sequence 1]
1) L-Glutamate => N-Acetyl-L-glutamate. Acetyl-CoA + L-Glutamate <=> CoA + N-Acetyl-L-glutamate (R00259, EC 2.3.1.1). Catalysed by glutamate N-acetyltransferase / amino-acid N-acetyltransferase: HMPREF0675_4394.
2) N-Acetyl-L-glutamate => N-Acetyl-L-glutamate 5-phosphate. ATP + N-Acetyl-L-glutamate <=> ADP + N-Acetyl-L-glutamate 5-phosphate (R02649, EC 2.7.2.8). Catalysed by acetylglutamate kinase: argB (HMPREF0675_4393).
3) N-Acetyl-L-glutamate 5-phosphate => N-Acetyl-L-glutamate 5-semialdehyde. N-Acetyl-L-glutamate 5-semialdehyde + Orthophosphate + NADP+ <=> N-Acetyl-L-glutamate 5-phosphate + NADPH + H+ (R03443, EC 1.2.1.38). Catalysed by N-acetyl-gamma-glutamyl-phosphate reductase: argC (HMPREF0675_4395).
4) N-Acetyl-L-glutamate 5-semialdehyde => N-Acetylornithine. N-Acetylornithine + 2-Oxoglutarate <=> N-Acetyl-L-glutamate 5-semialdehyde + L-Glutamate (R02283, EC 2.6.1.11). Catalysed by acetylornithine/N-succinyldiaminopimelate aminotransferase: argD (HMPREF0675_4392).
5) N-Acetylornithine <=> L-Ornithine. N-Acetylornithine + L-Glutamate <=> L-Ornithine + N-Acetyl-L-glutamate (R02282, EC 2.3.1.35). Catalysed by glutamate N-acetyltransferase / amino-acid N-acetyltransferase: HMPREF0675_4394.

[Reaction sequence 2]
1) Carbamoyl phosphate + L-Ornithine => L-Citrulline. Carbamoyl phosphate + L-Ornithine <=> Orthophosphate + L-Citrulline (R01398, EC 2.1.3.3). Catalysed by ornithine carbamoyltransferase: argF (HMPREF0675_3645).
2) L-Citrulline + L-Aspartate => N-(L-Arginino)succinate. ATP + L-Citrulline + L-Aspartate <=> AMP + Diphosphate + N-(L-Arginino)succinate (R01954, EC 6.3.4.5). Catalysed by argininosuccinate synthase: argG (HMPREF0675_5270).
3) N-(L-Arginino)succinate => L-Arginine + Fumarate. N-(L-Arginino)succinate <=> Fumarate + L-Arginine (R01086, EC 4.3.2.1). Catalysed by argininosuccinate lyase: argH (HMPREF0675_4391).

[Reaction sequence 3 (genes listed for only part of it)]
1) Ammonia => L-Glutamine. ATP + L-Glutamate + Ammonia <=> ADP + Orthophosphate + L-Glutamine (R00253, EC 6.3.1.2). Catalysed by glutamine synthetase: HMPREF0675_3731, glnA (HMPREF0675_3740).
2) L-Glutamine => Carbamoyl phosphate. 2 ATP + L-Glutamine + HCO3- + H2O <=> 2 ADP + Orthophosphate + L-Glutamate + Carbamoyl phosphate (R00575, EC 6.3.5.5). Catalysed by carbamoyl-phosphate synthase large subunit: carB (HMPREF0675_4059); carbamoyl-phosphate synthase small subunit: carA (HMPREF0675_4058).
3) Carbamoyl phosphate => L-Citrulline. Reaction R01398 (argF), as in step 1 of reaction sequence 2.
4) L-Citrulline => N-(L-Arginino)succinate. Reaction R01954 (argG), as in step 2 of reaction sequence 2.
5) N-(L-Arginino)succinate => L-Arginine. Reaction R01086 (argH), as in step 3 of reaction sequence 2.
6) L-Arginine => CO2 + Ammonia. Reaction R13308. No gene is listed for this step.

[Further reactions]
* L-Glutamate <=> Ammonia. L-Glutamate + NAD+ + H2O <=> 2-Oxoglutarate + Ammonia + NADH + H+ (R00243, EC 1.4.1.2). Catalysed by glutamate dehydrogenase: HMPREF0675_4368.
* Ammonia <=> Carbamoyl phosphate. ATP + Ammonia + HCO3- <=> ADP + Carbamoyl phosphate + H2O (R00150, EC 2.7.2.2). Catalysed by carbamate kinase: arcC (HMPREF0675_3646).
* L-Glutamate <=> Ammonia. L-Glutamate + NADP+ + H2O <=> 2-Oxoglutarate + Ammonia + NADPH + H+ (R00248, EC 1.4.1.4). Catalysed by glutamate dehydrogenase (NADP+): HMPREF0675_4580.
* L-Arginine <=> L-Citrulline. L-Arginine + H2O <=> L-Citrulline + Ammonia (R00552, EC 3.5.3.6). Catalysed by arginine deiminase: arcA (HMPREF0675_3644).
* L-Glutamine => Ammonia. L-Glutamine + H2O <=> L-Glutamate + Ammonia (R00256, EC 3.5.1.2, 6.3.5.5). Catalysed by carbamoyl-phosphate synthase large subunit: carB; carbamoyl-phosphate synthase small subunit: carA; phosphoribosylformylglycinamidine synthase subunit PurQ / glutaminase: purQ (HMPREF0675_5052).

This pathway is Arginine biosynthesis - Cutibacterium acnes SK137.
KEGG pathway pak00220
Class: Metabolism > Amino acid metabolism

[Modules complete in this genome]
* Ornithine biosynthesis, glutamate => ornithine (M00028)
* Arginine biosynthesis, ornithine => arginine (M00844)
